AGORA2 Helicobacter pylori HP250BFii: Urea cycle
Organism: Helicobacter pylori HP250BFii
3 reactions and 2 genes.
Reactions are grouped by the subsystem they have in other AGORA2 strains.

reaction | equation | compartment | EC | gene rule | PMID
Arginase | L-arginine + H2O => Ornithine + Urea | cytoplasm | 3.5.3.1 | HMPREF1444_RS05040 | -
L-Glutamate 5-Semialdehyde Dehydratase (Spontaneous) | L-Glutamate 5-semialdehyde => 1-Pyrroline-5-carboxylate + H2O + H+ | cytoplasm | - | - | -
Spermidine Synthase | S-Adenosylmethioninamine + Putrescine => 5-Methylthioadenosine + H+ + Spermidine | cytoplasm | 2.5.1.16 | HMPREF1444_RS04205 | -

Genes: HMPREF1444_RS05040, HMPREF1444_RS04205